Organism: Escherichia coli K-12 MG1655
Source: ECMDB

Reactions of these enzymes among the pathway's metabolites
1. Dihydroxyacetone phosphate + Hydrogen Ion + NADPH => NADP + Glycerol 3-phosphate; enzyme: Glycerol-3-phosphate dehydrogenase [NAD(P)+] (gpsA)

Proteins
1-acyl-sn-glycerol-3-phosphate acyltransferase (plsC, b3018, P26647); Acyl carrier protein (acpP, b1094, P0A6A8); CDP-diacylglycerol--glycerol-3-phosphate 3-phosphatidyltransferase (pgsA, b1912, P0ABF8); Cardiolipin synthase (cls, b1249, P0A6H8); Glycerol-3-phosphate acyltransferase (plsB, b4041, P0A7A7); Glycerol-3-phosphate dehydrogenase [NAD(P)+] (gpsA, b3608, P0A6S7); Phosphatidate cytidylyltransferase (cdsA, b0175, P0ABG1); Phosphatidylglycerophosphatase A (pgpA, b0418, P18200); Phosphatidylglycerophosphatase B (pgpB, b1278, P0A924); Putative cardiolipin synthase ybhO (ybhO, b0789, P0AA84)

Metabolites
CDP-DG(15:0cyclo/10:0(3-OH)); CL(15:0cyclo/10:0(3-OH)/15:0cyclo/10:0(3-OH)); Coenzyme A; Cytidine monophosphate; Cytidine triphosphate; DG(15:0cyclo/10:0(3-OH)/0:0); DG(19:1(9Z)/18:1(9Z)/0:0); Dihydroxyacetone phosphate; Glycerol; Glycerol 3-phosphate; Hydrogen ion; LPA(18:1(9Z)/0:0); NADP; NADPH; Octadecenoyl-CoA (N-C18:1CoA); PG(15:0cyclo/10:0(3-OH)); PGP(15:0cyclo/10:0(3-OH)); Phosphate; Pyrophosphate; Stearoyl-CoA; Water

Pathway: phospholipid biosynthesis (CL(15:0cyclo/10:0(3-OH)/15:0cyclo/10:0(3-OH))) (PW001948)